Butanoate metabolism - Lactococcus lactis subsp. lactis KLDS 4.0325
KEGG pathway lld00650
Organism: Lactococcus lactis subsp. lactis KLDS 4.0325 (Prokaryotes > Bacteria > Bacilli > Lactococcus)
Projected from a reference pathway through KEGG orthologs, so not all of it need apply to this organism.
Class: Metabolism > Carbohydrate metabolism

Reactions
* Acetyl-CoA <=> Acetoacetyl-CoA. 2 Acetyl-CoA <=> CoA + Acetoacetyl-CoA (R00238, EC 2.3.1.9). Catalysed by acetyl-CoA C-acetyltransferase: P620_08565, P620_10085.
* Acetoacetyl-CoA + Acetyl-CoA => (S)-3-Hydroxy-3-methylglutaryl-CoA. (S)-3-Hydroxy-3-methylglutaryl-CoA + CoA <=> Acetyl-CoA + H2O + Acetoacetyl-CoA (R01978, EC 2.3.3.10). Catalysed by hydroxymethylglutaryl-CoA synthase: P620_08570.
* L-Glutamate => 4-Aminobutanoate. L-Glutamate <=> 4-Aminobutanoate + CO2 (R00261, EC 4.1.1.15). Catalysed by glutamate decarboxylase: P620_07300.
* Pyruvate => Acetyl-CoA. Acetyl-CoA + Formate <=> CoA + Pyruvate (R00212, EC 2.3.1.54). Catalysed by formate C-acetyltransferase: pflB (P620_03660).
* Pyruvate => (S)-2-Acetolactate. (S)-2-Acetolactate + CO2 <=> 2 Pyruvate (R00226, EC 2.2.1.6). Catalysed by acetolactate synthase I/II/III large subunit: P620_06790, P620_06960; acetolactate synthase I/III small subunit: P620_06965.
* (S)-2-Acetolactate => (R)-Acetoin. (S)-2-Acetolactate <=> (R)-Acetoin + CO2 (R02948, EC 4.1.1.5). Catalysed by acetolactate decarboxylase: budA (P620_06980), P620_06015.
* (R)-Acetoin <=> (R,R)-Butane-2,3-diol. (R,R)-Butane-2,3-diol + NAD+ <=> (R)-Acetoin + NADH + H+ (R02946, EC 1.1.1.4). Catalysed by meso-butanediol dehydrogenase / (S,S)-butanediol dehydrogenase / diacetyl reductase: P620_04875.
* Diacetyl => (R)-Acetoin. (R)-Acetoin + NAD+ <=> Diacetyl + NADH + H+ (R02855, EC 1.1.1.303). Catalysed by meso-butanediol dehydrogenase / (S,S)-butanediol dehydrogenase / diacetyl reductase: P620_04875.
* Diacetyl => (S)-Acetoin. Diacetyl + NADH + H+ <=> (S)-Acetoin + NAD+ (R09078, EC 1.1.1.304). Catalysed by meso-butanediol dehydrogenase / (S,S)-butanediol dehydrogenase / diacetyl reductase: P620_04875.
* (S)-Acetoin <=> (S,S)-Butane-2,3-diol. (S,S)-Butane-2,3-diol + NAD+ <=> (S)-Acetoin + NADH + H+ (R03707, EC 1.1.1.76). Catalysed by meso-butanediol dehydrogenase / (S,S)-butanediol dehydrogenase / diacetyl reductase: P620_04875.
* Pyruvate => Acetyl-CoA. 2 Reduced ferredoxin + Acetyl-CoA + CO2 + 2 H+ <=> 2 Oxidized ferredoxin + Pyruvate + CoA (R01196, EC 1.2.7.1). Catalysed by pyruvate-ferredoxin/flavodoxin oxidoreductase: nifJ (P620_02640).
* Butanal => Butanoyl-CoA. Butanal + CoA + NAD+ <=> Butanoyl-CoA + NADH + H+ (R01172, EC 1.2.1.10). Catalysed by acetaldehyde dehydrogenase / alcohol dehydrogenase: P620_12660.
* meso-2,3-Butanediol <=> (R)-Acetoin. meso-2,3-Butanediol + NAD+ <=> (R)-Acetoin + NADH + H+ (R10505, EC 1.1.1.-). Catalysed by meso-butanediol dehydrogenase / (S,S)-butanediol dehydrogenase / diacetyl reductase: P620_04875.
